Cardiolipin Biosynthesis CL(16:0/17:0/17:0/i-21:0) (SMP0223798)

Organism: Homo sapiens
Category: Metabolite Pathway / Metabolic

Description
Cardiolipin (CL) is an important component of the inner mitochondrial membrane where it constitutes about 20% of the total lipid composition. It is essential for the optimal function of numerous enzymes that are involved in mitochondrial energy metabolism (Wikipedia). Cardiolipin biosynthesis occurs mainly in the mitochondria, but there also exists an alternative synthesis route for CDP-diacylglycerol that takes place in the endoplasmic reticulum. This second route may supplement this pathway. All membrane-localized enzymes are coloured dark green in the image. First, dihydroxyacetone phosphate (or glycerone phosphate) from glycolysis is used by the cytosolic enzyme glycerol-3-phosphate dehydrogenase [NAD(+)] to synthesize sn-glycerol 3-phosphate. Second, the mitochondrial outer membrane enzyme glycerol-3-phosphate acyltransferase esterifies an acyl-group to the sn-1 position of sn-glycerol 3-phosphate to form 1-acyl-sn-glycerol 3-phosphate (lysophosphatidic acid or LPA). Third, the enzyme 1-acyl-sn-glycerol-3-phosphate acyltransferase converts LPA into phosphatidic acid (PA or 1,2-diacyl-sn-glycerol 3-phosphate) by esterifying an acyl-group to the sn-2 position of the glycerol backbone. PA is then transferred to the inner mitochondrial membrane to continue cardiolipin synthesis. Fourth, magnesium-dependent phosphatidate cytidylyltransferase catalyzes the conversion of PA into CDP-diacylglycerol. Fifth, CDP-diacylglycerol--glycerol-3-phosphate 3-phosphatidyltransferase synthesizes phosphatidylglycerophosphate (PGP). Sixth, phosphatidylglycerophosphatase and protein-tyrosine phosphatase dephosphorylates PGP to form phosphatidylglycerol (PG). Last, cardiolipin synthase catalyzes the synthesis of cardiolipin by transferring a phosphatidyl group from a second CDP-diacylglycerol to PG. It requires a divalent metal cation cofactor.

References
PMID 16678169, PMID 21173190, PMID 22409430, PMID 16460752, PMID 24549054, PMID 7772607, PMID 14702039, PMID 17974005